tRNA charging in an organism or community that the file does not name
Subsystem of EColiGenomeScale (ECGS) (anicetdji/metabolic-modelling), a genome-scale metabolic model of an organism or community that the file does not name. It holds 22 reactions.
The model file names no subsystems; reactions are grouped by the subsystem or pathway that their identifiers have in BiGG, VMH, KEGG or MetaCyc, so a group may be only a fragment of its pathway.

reaction | equation | compartment | EC | gene rule | PMID
Alanyl-tRNA synthetase | L-Alanine + ATP + tRNA(Ala) -> L-Alanyl-tRNA(Ala) + AMP + Diphosphate | cytosol | 6.1.1.7 | - | -
Arginyl-tRNA synthetase | L-Arginine + ATP + tRNA(Arg) -> AMP + L-Arginyl-tRNA(Arg) + Diphosphate | cytosol | 6.1.1.19 | - | -
Asparaginyl-tRNA synthetase | L-Asparagine + ATP + tRNA(Asn) -> AMP + L-Asparaginyl-tRNA(Asn) + Diphosphate | cytosol | 6.1.1.22 | - | -
Aspartyl-tRNA synthetase | L-Aspartate + ATP + tRNA(Asp) -> AMP + L-Aspartyl-tRNA(Asp) + Diphosphate | cytosol | 6.1.1.12, 6.1.1.23 | - | -
Cysteinyl-tRNA synthetase | ATP + L-Cysteine + tRNA(Cys) -> AMP + L-Cysteinyl-tRNA(Cys) + Diphosphate | cytosol | 6.1.1.15, 6.1.1.16 | - | -
Glutaminyl-tRNA synthetase | ATP + L-Glutamine + tRNA(Gln) -> AMP + L-Glutaminyl-tRNA(Gln) + Diphosphate | cytosol | 6.1.1.18 | - | -
Glycyl-tRNA synthetase | ATP + Glycine + tRNA(Gly) -> AMP + Glycyl-tRNA(Gly) + Diphosphate | cytosol | 6.1.1.14 | - | -
Histidyl-tRNA synthetase | ATP + L-Histidine + tRNA(His) -> AMP + L-Histidyl-tRNA(His) + Diphosphate | cytosol | 6.1.1.21 | - | -
Isoleucyl-tRNA synthetase | ATP + L-Isoleucine + tRNA(Ile) -> AMP + L-Isoleucyl-tRNA(Ile) + Diphosphate | cytosol | 6.1.1.5 | - | -
Leucyl-tRNA synthetase | ATP + L-Leucine + tRNA(Leu) -> AMP + L-Leucyl-tRNA(Leu) + Diphosphate | cytosol | 6.1.1.4 | - | -
Lysyl-tRNA synthetase | ATP + L-Lysine + tRNA(Lys) -> AMP + L-Lysine-tRNA(Lys) + Diphosphate | cytosol | 6.1.1.6 | - | -
Methionyl-tRNA synthetase | ATP + L-Methionine + tRNA(Met) -> AMP + L-Methionyl-tRNA(Met) + Diphosphate | cytosol | 6.1.1.10 | - | -
Methionyl-tRNA formyltransferase | 10-Formyltetrahydrofolate + L-Methionyl-tRNA(Met) -> N-Formylmethionyl-tRNA + H+ + 5,6,7,8-Tetrahydrofolate | cytosol | 2.1.2.9 | - | -
Phenylalanyl-tRNA synthetase | ATP + L-Phenylalanine + tRNA(Phe) -> AMP + L-Phenylalanyl-tRNA(Phe) + Diphosphate | cytosol | 6.1.1.20 | - | -
Prolyl-tRNA synthetase | ATP + L-Proline + tRNA(Pro) -> AMP + Diphosphate + L-Prolyl-tRNA(Pro) | cytosol | 6.1.1.15 | - | -
Seryl-tRNA synthetase | ATP + L-Serine + tRNA(Ser) -> AMP + Diphosphate + L-Seryl-tRNA(Ser) | cytosol | 6.1.1.11 | - | -
Seryl-tRNA synthetase (selenocystein) | ATP + L-Serine + tRNA(SeCys) -> AMP + Diphosphate + L-Seryl-tRNA(Sec) | cytosol | 6.1.1.11 | - | -
Selenocysteine synthase | Selenophosphate + L-Seryl-tRNA(Sec) -> H+ + Phosphate + L-Selenocysteinyl-tRNA(Sec) | cytosol | 2.9.1.1 | - | -
Threonyl-tRNA synthetase | ATP + L-Threonine + tRNA(Thr) -> AMP + Diphosphate + L-Threonyl-tRNA(Thr) | cytosol | 6.1.1.3 | - | -
Tryptophanyl-tRNA synthetase | ATP + tRNA(Trp) + L-Tryptophan -> AMP + Diphosphate + L-Tryptophanyl-tRNA(Trp) | cytosol | 6.1.1.2 | - | -
Tyrosyl-tRNA synthetase | ATP + tRNA(Tyr) + L-Tyrosine -> AMP + Diphosphate + L-Tyrosyl-tRNA(Tyr) | cytosol | 6.1.1.1 | - | -
Valyl-tRNA synthetase | ATP + tRNA(Val) + L-Valine -> AMP + Diphosphate + L-Valyl-tRNA(Val) | cytosol | 6.1.1.9 | - | -